curacin A biosynthesis in an organism or community that the file does not name
Subsystem of C_symbiosum (DriesClose/Validation-PaRMMoSaHN), a genome-scale metabolic model of an organism or community that the file does not name. It holds 3 reactions and 8 genes.

- H+ + Malonyl-CoA => CO2 + Acetyl-CoA in the cytosol. malonyl-CoA carboxy-lyase (acetyl-CoA-forming) (EC 4.1.1.9), encoded by NOEMGP_14440.
- Methylmalonyl-CoA => CO2 + Propionyl-CoA in the cytosol. Methylmalonyl-CoA carboxy-lyase (EC 4.1.1.9), encoded by NOEMGP_14440.
- H+ + L-methylmalonyl-CoA => CO2 + Propionyl-CoA in the cytosol. methylmalonyl-CoA carboxy-lyase (EC 4.1.1.9), encoded by (NOEMGP_03755 or NOEMGP_09870 or NOEMGP_18310) and (NOEMGP_03770 or NOEMGP_04045 or NOEMGP_11075 or NOEMGP_14440 or NOEMGP_18325).

Genes: NOEMGP_14440, NOEMGP_03755, NOEMGP_09870, NOEMGP_18310, NOEMGP_03770, NOEMGP_04045, NOEMGP_11075, NOEMGP_18325